Aminopropylcadaverine Biosynthesis (SMP0471294)

Organism: Paracoccus yeei ATCC BAA-599
Category: Metabolite Pathway / Metabolic
Propagated by homology from SMP0002053

Description:
Aminopropylcadaverine, a polyamine, is the final product of aminopropylcadaverine biosynthesis pathway. Polyamines are involved in protein synthesis, DNA and RNA related processes, as well as the facilitation of cell stress resistance and membrane integrity; therefore polyamines are essential for cell growth. In this pathway, L-lysine is produced by lysine biosynthesis, then lysine decarboxylase will convert L-lysine into cadaverine. In the final step, spermidine synthase will catalyze cadaverine and decarboxy-SAM to aminopropylcadaverine as well as 5'-Methylthioadenosine.